Biosynthesis of ansamycins in Mycobacterium tuberculosis KZN 605
Subsystem of Path2Models BMID000000142107, a genome-scale metabolic model of Mycobacterium tuberculosis KZN 605. It holds 1 reaction and 1 gene.
The model assigns no subsystems; reactions are grouped by the KEGG pathway of their KEGG reaction, so a group may be only a fragment of its pathway. Arrows are two-way because the pipeline did not curate directions.

reaction | equation | compartment | EC | gene rule | PMID
sedoheptulose-7-phosphate:D-glyceraldehyde-3-phosphate glycolaldehydetransferase | sedoheptulose 7-phosphate(2-) + 1-deoxy-1-imino-D-erythrose 4-phosphate <=> 3-amino-3-deoxy-D-fructose 6-phosphate + D-ribose 5-phosphate | intracellular | 2.2.1.-, 2.2.1.1 | TBXG_002512 | -